One subsystem of SRR9220161.asm1 (Gibbons-Lab/2021_microbiome_course_data), a genome-scale metabolic model of an organism or community that the file does not name: 38 reactions and 47 genes.
The model file names no subsystems; reactions are grouped by the subsystem or pathway that their identifiers have in BiGG, VMH, KEGG or MetaCyc, so a group may be only a fragment of its pathway.

reaction | equation | compartment | EC | gene rule | PMID
D-alanine-D-alanine dipeptidase | D-Alanyl-D-alanine + H2O -> 2 D-Alanine | cytosol | 3.4.13.22 | k141_156_20 or k141_214_32 | -
Murein D,D-endopeptidase (murein3px4p) (periplasm) | H2O + Two disacharide linked murein units, tripeptide crosslinked tetrapeptide (A2pm->D-ala) (middle of chain) -> Two linked disacharide tetrapeptide and tripeptide murein units (uncrosslinked, middle of chain) | periplasm | - | k141_183_14 or k141_207_69 or k141_209_40 or k141_214_27 or k141_55_41 or k141_68_19 or k141_93_143 | -
Murein lytic transglycosylase (murein4p3p) (periplasm) | Two linked disacharide tetrapeptide and tripeptide murein units (uncrosslinked, middle of chain) -> N-Acetyl-D-glucosamine(anhydrous)N-Acetylmuramyl-tripeptide + N-Acetyl-D-glucosamine(anhydrous)N-Acetylmuramyl-tetrapeptide | periplasm | - | k141_127_19 or k141_12_39 or k141_196_48 or k141_257_87 or k141_273_63 or k141_275_39 or k141_33_27 or k141_56_40 | -
N-Acetyl-D-glucosamine(anhydrous)N-Acetylmuramyl-tripeptide amidase (periplasm) | N-Acetyl-D-glucosamine(anhydrous)N-Acetylmuramyl-tripeptide + H2O -> L-alanine-D-glutamate-meso-2,6-diaminoheptanedioate + N-Acetyl-D-glucosamine(anhydrous)N-Acetylmuramic acid | periplasm | - | k141_11_31 or k141_192_9 or k141_273_57 or k141_44_35 | -
Tripeptide (LalaDgluMdap) transport via ABC system (periplasm) | L-alanine-D-glutamate-meso-2,6-diaminoheptanedioate [periplasm] + ATP [cytosol] + H2O [cytosol] -> L-alanine-D-glutamate-meso-2,6-diaminoheptanedioate [cytosol] + ADP [cytosol] + H+ [cytosol] + Phosphate [cytosol] | several | - | k141_183_10 or k141_183_11 or k141_183_12 or k141_183_9 or (k141_183_10 and k141_183_11 and k141_183_12 and k141_183_9) or (k141_75_39 and k141_75_40 and k141_75_41 and k141_75_42 and k141_75_43) or (k141_75_39 and k141_75_40 and k141_75_41 and k141_75_42 and k141_98_73) | -
L-alanyl-gamma-D-glutamyl-meso-diaminopimelate hydrolase | L-alanine-D-glutamate-meso-2,6-diaminoheptanedioate + H2O -> Meso-2,6-Diaminoheptanedioate + L-alanine-D-glutamate | cytosol | - | k141_98_72 | -
L-alanyl-gamma-glutamate epimerase | L-alanine-D-glutamate <-> L-alanine-L-glutamate | cytosol | 5.1.1.20 | k141_98_71 | -
L-alanyl-gamma-L-glutamate peptidase | L-alanine-L-glutamate + H2O -> L-Alanine + L-Glutamate | cytosol | 3.4.13.18 | k141_19_24 or k141_215_9 or k141_257_24 | -
UDP-N-acetylmuramate:L-alanyl-gamma-D-glutamyl-meso-diaminopimelate ligase | L-alanine-D-glutamate-meso-2,6-diaminoheptanedioate + ATP + UDP-N-acetylmuramate -> ADP + H+ + Phosphate + UDP-N-acetylmuramoyl-L-alanyl-D-gamma-glutamyl-meso-2,6-diaminopimelate | cytosol | - | k141_193_19 | -
GlcNAc-anhMurNAc transport in via proton symport (periplasm) | N-Acetyl-D-glucosamine(anhydrous)N-Acetylmuramic acid [periplasm] + H+ [periplasm] -> N-Acetyl-D-glucosamine(anhydrous)N-Acetylmuramic acid [cytosol] + H+ [cytosol] | several | - | k141_116_11 | -
N-Acetyl-D-glucosamine(anhydrous)N-Acetylmuramyl beta -1,4-N-acetylglucosaminidase | N-Acetyl-D-glucosamine(anhydrous)N-Acetylmuramic acid + H2O -> N-Acetyl-D-glucosamine + 1,6-anhydrous-N-Acetylmuramate | cytosol | - | k141_196_38 or k141_264_13 | -
N-acetylglucosamine kinase | N-Acetyl-D-glucosamine + ATP -> N-Acetyl-D-glucosamine 6-phosphate + ADP + H+ | cytosol | 2.7.1.59 | k141_196_26 | -
1,6-anhydrous-N-Acetylmuramate kinase | 1,6-anhydrous-N-Acetylmuramate + ATP + H2O -> N-acetylmuramate 6-phosphate + ADP + H+ | cytosol | - | k141_209_55 or k141_209_56 | -
GlcNAc-anhMurNAc tripeptide transport in via proton symport (periplasm) | N-Acetyl-D-glucosamine(anhydrous)N-Acetylmuramyl-tripeptide [periplasm] + H+ [periplasm] -> N-Acetyl-D-glucosamine(anhydrous)N-Acetylmuramyl-tripeptide [cytosol] + H+ [cytosol] | several | - | k141_116_11 | -
N-Acetyl-D-glucosamine(anhydrous)N-Acetylmuramyl-tripeptide amidase | N-Acetyl-D-glucosamine(anhydrous)N-Acetylmuramyl-tripeptide + H2O -> L-alanine-D-glutamate-meso-2,6-diaminoheptanedioate + N-Acetyl-D-glucosamine(anhydrous)N-Acetylmuramic acid | cytosol | - | k141_273_57 or k141_279_4 | -
N-Acetyl-D-glucosamine(anhydrous)N-Acetylmuramyl-tripeptide beta -1,4-N-acetylglucosaminidase | N-Acetyl-D-glucosamine(anhydrous)N-Acetylmuramyl-tripeptide + H2O -> N-Acetyl-D-glucosamine + 1,6-anhydrous-N-Acetylmuramyl-tripeptide | cytosol | - | k141_196_38 or k141_264_13 | -
Anhydrous-N-Acetylmuramyl-tripeptide amidase | 1,6-anhydrous-N-Acetylmuramyl-tripeptide + H2O -> L-alanine-D-glutamate-meso-2,6-diaminoheptanedioate + 1,6-anhydrous-N-Acetylmuramate | cytosol | - | k141_273_57 or k141_279_4 | -
N-Acetyl-D-glucosamine(anhydrous)N-Acetylmuramyl-tetrapeptide amidase (periplasm) | N-Acetyl-D-glucosamine(anhydrous)N-Acetylmuramyl-tetrapeptide + H2O -> L-alanine-D-glutamate-meso-2,6-diaminoheptanedioate-D-alanine + N-Acetyl-D-glucosamine(anhydrous)N-Acetylmuramic acid | periplasm | - | k141_11_31 or k141_192_9 or k141_273_57 or k141_44_35 | -
Tetrapeptide L,D-carboxypeptidase (periplasm) | L-alanine-D-glutamate-meso-2,6-diaminoheptanedioate-D-alanine + H2O -> L-alanine-D-glutamate-meso-2,6-diaminoheptanedioate + D-Alanine | periplasm | - | k141_183_14 | -
Tetrapeptide (LalaDgluMdapDala) transport via ABC system (periplasm) | L-alanine-D-glutamate-meso-2,6-diaminoheptanedioate-D-alanine [periplasm] + ATP [cytosol] + H2O [cytosol] -> L-alanine-D-glutamate-meso-2,6-diaminoheptanedioate-D-alanine [cytosol] + ADP [cytosol] + H+ [cytosol] + Phosphate [cytosol] | several | - | k141_183_10 or k141_183_11 or k141_183_12 or k141_183_9 or (k141_183_10 and k141_183_11 and k141_183_12 and k141_183_9) or (k141_75_39 and k141_75_40 and k141_75_41 and k141_75_42) or (k141_75_39 and k141_75_40 and k141_75_41 and k141_75_42 and k141_75_43) | -
Tetrapeptide L,D-carboxypeptidase | L-alanine-D-glutamate-meso-2,6-diaminoheptanedioate-D-alanine + H2O -> L-alanine-D-glutamate-meso-2,6-diaminoheptanedioate + D-Alanine | cytosol | - | k141_33_26 | -
UDP-N-acetylmuramate:L-alanyl-gamma-D-glutamyl-meso-diaminopimelate-D-alanine ligase | L-alanine-D-glutamate-meso-2,6-diaminoheptanedioate-D-alanine + ATP + UDP-N-acetylmuramate -> ADP + H+ + Phosphate + UDP-N-acetylmuramoyl-L-alanyl-D-gamma-glutamyl-meso-2,6-diaminopimelate-D-alanine | cytosol | - | k141_193_19 | -
UDP-N-acetylmuramoyl-L-alanyl-D-gamma-glutamyl-meso-2,6-diaminopimelate-D-alanine L,D-carboxypeptidase | H2O + UDP-N-acetylmuramoyl-L-alanyl-D-gamma-glutamyl-meso-2,6-diaminopimelate-D-alanine -> D-Alanine + UDP-N-acetylmuramoyl-L-alanyl-D-gamma-glutamyl-meso-2,6-diaminopimelate | cytosol | - | k141_33_26 | -
N-Acetyl-D-glucosamine(anhydrous)N-Acetylmuramyl-tetrapeptide L,D-carboxypeptidase (periplasmic) | N-Acetyl-D-glucosamine(anhydrous)N-Acetylmuramyl-tetrapeptide + H2O -> D-Alanine + N-Acetyl-D-glucosamine(anhydrous)N-Acetylmuramyl-tripeptide | periplasm | - | k141_183_14 | -
GlcNAc-anhMurNAc tetrapeptide transport in via proton symport (periplasm) | N-Acetyl-D-glucosamine(anhydrous)N-Acetylmuramyl-tetrapeptide [periplasm] + H+ [periplasm] -> N-Acetyl-D-glucosamine(anhydrous)N-Acetylmuramyl-tetrapeptide [cytosol] + H+ [cytosol] | several | - | k141_116_11 | -
N-Acetyl-D-glucosamine(anhydrous)N-Acetylmuramyl-tetrapeptide amidase | N-Acetyl-D-glucosamine(anhydrous)N-Acetylmuramyl-tetrapeptide + H2O -> L-alanine-D-glutamate-meso-2,6-diaminoheptanedioate-D-alanine + N-Acetyl-D-glucosamine(anhydrous)N-Acetylmuramic acid | cytosol | - | k141_273_57 or k141_279_4 | -
N-Acetyl-D-glucosamine(anhydrous)N-Acetylmuramyl-tetrapeptide L,D-carboxypeptidase | N-Acetyl-D-glucosamine(anhydrous)N-Acetylmuramyl-tetrapeptide + H2O -> D-Alanine + N-Acetyl-D-glucosamine(anhydrous)N-Acetylmuramyl-tripeptide | cytosol | - | k141_33_26 | -
N-Acetyl-D-glucosamine(anhydrous)N-Acetylmuramyl-tetrapeptide beta -1,4-N-acetylglucosaminidase | N-Acetyl-D-glucosamine(anhydrous)N-Acetylmuramyl-tetrapeptide + H2O -> N-Acetyl-D-glucosamine + 1,6-anhydrous-N-Acetylmuramyl-tetrapeptide | cytosol | - | k141_196_38 or k141_264_13 | -
Anhydrous-N-Acetylmuramyl-tetrapeptide amidase | 1,6-anhydrous-N-Acetylmuramyl-tetrapeptide + H2O -> L-alanine-D-glutamate-meso-2,6-diaminoheptanedioate-D-alanine + 1,6-anhydrous-N-Acetylmuramate | cytosol | - | k141_273_57 or k141_279_4 | -
Anhydrous-N-Acetylmuramyl-tetrapeptide L,D-carboxypeptidase | 1,6-anhydrous-N-Acetylmuramyl-tetrapeptide + H2O -> D-Alanine + 1,6-anhydrous-N-Acetylmuramyl-tripeptide | cytosol | - | k141_33_26 | -
Murein D,D-endopeptidase (murein5px4p) (periplasm) | H2O + Two disacharide linked murein units, pentapeptide crosslinked tetrapeptide (A2pm->D-ala) (middle of chain) -> Two linked disacharide pentapeptide and tetrapeptide murein units (uncrosslinked, middle of chain) | periplasm | - | k141_183_14 or k141_207_69 or k141_209_40 or k141_214_27 or k141_55_41 or k141_68_19 or k141_93_143 | -
Murein D,D-endopeptidase (murein4px4px4p) (periplasm) | H2O + Three disacharide linked murein units (tetrapeptide crosslinked tetrapeptide (A2pm->D-ala) & tetrapeptide corsslinked tetrapeptide (A2pm->D-ala)) (middle of chain) -> Three disacharide linked murein units (tetrapeptide crosslinked tetrapeptide (A2pm->D-ala), one uncrosslinked tetrapaptide) (middle of chain) | periplasm | - | k141_183_14 or k141_207_69 or k141_209_40 or k141_214_27 or k141_55_41 or k141_68_19 or k141_93_143 | -
Murein lytic transglycosylase (murein4px4p4p) (periplasm) | Three disacharide linked murein units (tetrapeptide crosslinked tetrapeptide (A2pm->D-ala), one uncrosslinked tetrapaptide) (middle of chain) -> N-Acetyl-D-glucosamine(anhydrous)N-Acetylmuramyl-tetrapeptide + Two disacharide linked murein units, tetrapeptide corsslinked tetrapeptide (A2pm->D-ala) (middle of chain) | periplasm | - | k141_127_19 or k141_12_39 or k141_196_48 or k141_257_87 or k141_273_63 or k141_275_39 or k141_33_27 or k141_56_40 | -
Murein D,D-endopeptidase (murein4px4p) (periplasm) | H2O + Two disacharide linked murein units, tetrapeptide corsslinked tetrapeptide (A2pm->D-ala) (middle of chain) -> Two linked disacharide tetrapeptide murein units (uncrosslinked, middle of chain) | periplasm | - | k141_183_14 or k141_207_69 or k141_209_40 or k141_214_27 or k141_55_41 or k141_68_19 or k141_93_143 | -
Murein lytic transglycosylase (murein4p4p) (periplasm) | Two linked disacharide tetrapeptide murein units (uncrosslinked, middle of chain) -> 2 N-Acetyl-D-glucosamine(anhydrous)N-Acetylmuramyl-tetrapeptide | periplasm | - | k141_127_19 or k141_12_39 or k141_196_48 or k141_257_87 or k141_273_63 or k141_275_39 or k141_33_27 or k141_56_40 | -
Murein L,D-endopeptidase (murein3px3p) (periplasm) | H2O + Two disacharide linked murein units, tripeptide crosslinked tripeptide (A2pm->A2pm) (middle of chain) -> Two linked disacharide tripeptide murein units (uncrosslinked, middle of chain) | periplasm | - | k141_129_37 or k141_207_69 or k141_51_74 or k141_93_143 | -
Murein lytic transglycosylase (murein3p3p) (periplasm) | Two linked disacharide tripeptide murein units (uncrosslinked, middle of chain) -> 2 N-Acetyl-D-glucosamine(anhydrous)N-Acetylmuramyl-tripeptide | periplasm | - | k141_127_19 or k141_12_39 or k141_196_48 or k141_257_87 or k141_273_63 or k141_275_39 or k141_33_27 or k141_56_40 | -
Murein L,D-endopeptidase (murein5px3p) (periplasm) | H2O + Two disacharide linked murein units, pentapeptide corsslinked tripeptide (A2pm->A2pm) (middle of chain) -> Two linked disacharide pentapeptide and tripeptide murein units (uncrosslinked, middle of chain) | periplasm | - | k141_129_37 or k141_207_69 or k141_51_74 or k141_93_143 | -

Genes: k141_183_10, k141_183_11, k141_183_12, k141_183_9, k141_75_39, k141_75_40, k141_75_41, k141_75_42, k141_75_43, k141_98_73, k141_33_26, k141_183_14, k141_196_26, k141_273_57, k141_279_4, k141_11_31, k141_192_9, k141_44_35, k141_196_38, k141_264_13, k141_116_11, k141_156_20, k141_214_32, k141_98_71, k141_209_55, k141_209_56, k141_98_72, k141_19_24, k141_215_9, k141_257_24, k141_207_69, k141_209_40, k141_214_27, k141_55_41, k141_68_19, k141_93_143, k141_129_37, k141_51_74, k141_127_19, k141_12_39, k141_196_48, k141_257_87, k141_273_63, k141_275_39, k141_33_27, k141_56_40, k141_193_19

Subsystem: Murein Recycling